# Pyruvate metabolism - Pseudomonas sp. SD17-1
KEGG pathway psdd00620
Organism: Pseudomonas sp. SD17-1 (Prokaryotes > Bacteria > other Gammaproteobacteria > Pseudomonas)
Derived from the reference map by orthology, which does not show that the pathway is active here.
Only part of this genome's gene assignments is listed here.
Class: Metabolism > Carbohydrate metabolism

Reactions:
* Pyruvate + Thiamin diphosphate => 2-(alpha-Hydroxyethyl)thiamine diphosphate. Pyruvate + Thiamin diphosphate <=> 2-(alpha-Hydroxyethyl)thiamine diphosphate + CO2 (R00014, EC 1.2.4.1). Catalysed by pyruvate dehydrogenase E1 component: aceE (N0B28_24265).
* 2-(alpha-Hydroxyethyl)thiamine diphosphate + Enzyme N6-(lipoyl)lysine <=> [Dihydrolipoyllysine-residue acetyltransferase] S-acetyldihydrolipoyllysine + Thiamin diphosphate (R03270, EC 1.2.4.1). Catalysed by pyruvate dehydrogenase E1 component: aceE.
* Enzyme N6-(dihydrolipoyl)lysine <=> Enzyme N6-(lipoyl)lysine. Enzyme N6-(dihydrolipoyl)lysine + NAD+ <=> Enzyme N6-(lipoyl)lysine + NADH + H+ (R07618, EC 1.8.1.4). Catalysed by dihydrolipoyl dehydrogenase: lpdA (N0B28_07725), lpdA (N0B28_08845), lpdA (N0B28_26120).
* Phosphoenolpyruvate => Oxaloacetate. Orthophosphate + Oxaloacetate <=> H2O + Phosphoenolpyruvate + CO2 (R00345, EC 4.1.1.31). Catalysed by phosphoenolpyruvate carboxylase: ppc (N0B28_05995).
* Acetyl-CoA <=> Acetyl phosphate. Acetyl-CoA + Orthophosphate <=> CoA + Acetyl phosphate (R00230, EC 2.3.1.8). Catalysed by phosphate acetyltransferase: pta (N0B28_04340).
* Phosphoenolpyruvate => Pyruvate. ATP + Pyruvate <=> ADP + Phosphoenolpyruvate (R00200, EC 2.7.1.40). Catalysed by pyruvate kinase: pyk (N0B28_08250), pyk (N0B28_21115).
* Acetyl-CoA => Malonyl-CoA. ATP + Acetyl-CoA + HCO3- <=> ADP + Orthophosphate + Malonyl-CoA (R00742, EC 6.4.1.2). Catalysed by acetyl-CoA carboxylase, biotin carboxylase subunit: accC (N0B28_02760); acetyl-CoA carboxylase carboxyl transferase subunit beta: accD (N0B28_18520).
* Phosphoenolpyruvate => Pyruvate. Nucleoside triphosphate + Pyruvate <=> NDP + Phosphoenolpyruvate (R02320, EC 2.7.1.40). Catalysed by pyruvate kinase: pyk.
* Acetaldehyde <=> Acetate. Acetaldehyde + NADP+ + H2O <=> Acetate + NADPH + H+ (R00711, EC 1.2.1.-). Catalysed by aldehyde dehydrogenase: N0B28_23090.
* Methylglyoxal => Pyruvate. Methylglyoxal + NAD+ + H2O <=> Pyruvate + NADH + H+ (R00203, EC 1.2.1.22). Catalysed by lactaldehyde dehydrogenase / glycolaldehyde dehydrogenase: aldA (N0B28_17035).
* (S)-Lactaldehyde => (S)-Lactate. (S)-Lactaldehyde + NAD+ + H2O <=> (S)-Lactate + NADH + H+ (R01446, EC 1.2.1.22). Catalysed by lactaldehyde dehydrogenase / glycolaldehyde dehydrogenase: aldA.
* (R)-S-Lactoylglutathione <=> Methylglyoxal. (R)-S-Lactoylglutathione <=> Glutathione + Methylglyoxal (R02530, EC 4.4.1.5). Catalysed by lactoylglutathione lyase: gloA (N0B28_10730).
* Ethanol <=> Acetaldehyde. Ethanol + 2 Ferricytochrome c <=> 2 Ferrocytochrome c + Acetaldehyde + 2 H+ (R05198, EC 1.1.2.8). Catalysed by alcohol dehydrogenase (cytochrome c): exaA (N0B28_12980).

Other genes on the map:
* N0B28_21805: D-glycerate dehydrogenase [K00090; EC 1.1.1.79, 1.1.1.81, 1.1.1.215]
